Sphingolipid metabolism in Gardnerella vaginalis ATCC 14019
Subsystem of 525284.18 (emmamglass/bacterialvaginosis_interactions), a genome-scale metabolic model of Gardnerella vaginalis ATCC 14019. It holds 6 reactions and 6 genes.
The model file names no subsystems; reactions are grouped by the subsystem or pathway that their identifiers have in BiGG, VMH, KEGG or MetaCyc, so a group may be only a fragment of its pathway.
The model names genes by KEGG entries, such as lrs:PX52LOC_03356. These are probably homologs, not this organism's own genes.

- LacCer + H2O <-> alpha-D-Galactose + Glucocerebroside in the cytosol. R06099 (EC 3.2.1.23), encoded by lrs:PX52LOC_03356 or gvg:HMPREF0421_20100 or bbp:BBPR_0482 or alus:STSP2_02529.
- Sulfatide + H2O <-> Cerebroside + Sulfate + H+ in the cytosol. Sulfatide sulfohydrolase (EC 3.1.6.1, 3.1.6.8), encoded by vir:X953_15095.
- 5-acetamido-3,5-dideoxy-D-glycero-beta-D-galacto-non-2-ulopyranosonate + Cerebroside <-> GM4 + H2O in the cytosol. Acylneuraminyl hydrolase (EC 3.2.1.18), encoded by gvg:HMPREF0421_20186.
- L-Serine + H+ + Palmitoyl-CoA <-> 3-Dehydrosphinganine + CoA + CO2 in the cytosol. Palmitoyl-CoA:L-serine C-palmitoyltransferase (decarboxylating) (EC 2.3.1.50), no gene assigned.
- NADP + Sphinganine <-> NADPH + H+ + 3-Dehydrosphinganine in the cytosol. Sphinganine:NADP+ 3-oxidoreductase (EC 1.1.1.102), no gene assigned.
- Sphinganine + ATP <-> ADP + H+ + Sphinganine 1-phosphate in the cytosol. ATP:sphinganine 1-phosphotransferase (EC 2.7.1.91), no gene assigned.

Genes: lrs:PX52LOC_03356, gvg:HMPREF0421_20100, bbp:BBPR_0482, alus:STSP2_02529, vir:X953_15095, gvg:HMPREF0421_20186